Reactions with no subsystem in Parabacteroides johnsonii (metagenomic species pangenome msp_0083) (part 2 of 3)
Subsystem of Gut microbiome atlas model msp_0083, a genome-scale metabolic model of Parabacteroides johnsonii (metagenomic species pangenome msp_0083). It holds 609 reactions.

188. isoheptadecanoyl-Phosphatidylglycerophosphate phosphohydrolase (rxn10265), EC 3.1.3.27
   H2O + Diisoheptadecanoylphosphatidylglycerophosphate -> Phosphate + H+ + Diisoheptadecanoylphosphatidylglycerol  (cytosol)

189. anteisoheptadecanoyl-glycerol-3-phosphate O-acyltransferase (rxn10206), EC 2.3.1.15
   Glycerol-3-phosphate + fa12coa -> CoA + 1-anteisoheptadecanoyl-sn-glycerol 3-phosphate  (cytosol)

190. anteisoheptadecanoyl-1-acylglycerol-3-phosphate O-acyltransferase (rxn10215), EC 2.3.1.51
   fa12coa + 1-anteisoheptadecanoyl-sn-glycerol 3-phosphate -> CoA + 1,2-dianteisoheptadecanoyl-sn-glycerol 3-phosphate  (cytosol)

191. anteisoheptadecanoyl-phosphatidate cytidylyltransferase (rxn10221), EC 2.7.7.41
   CTP + 1,2-dianteisoheptadecanoyl-sn-glycerol 3-phosphate <-> PPi + CDP-1,2-dianteisoheptadecanoylglycerol  (cytosol)

192. anteisoheptadecanoyl-CDPdiacylglycerol-serine O-phosphatidyltransferase (rxn10227), EC 2.7.8.8
   L-Serine + CDP-1,2-dianteisoheptadecanoylglycerol -> CMP + H+ + Dianteisoheptadecanoylphosphatidylserine  (cytosol)

193. anteisoheptadecanoyl-CDPdiacylglycerol:sn-glycerol-3-phosphate 3-phosphatidyltransferase (rxn10260), EC 2.7.8.5
   Glycerol-3-phosphate + CDP-1,2-dianteisoheptadecanoylglycerol -> CMP + Dianteisoheptadecanoylphosphatidylglycerophosphate  (cytosol)

194. anteisoheptadecanoyl-Phosphatidylglycerophosphate phosphohydrolase (rxn10266), EC 3.1.3.27
   H2O + Dianteisoheptadecanoylphosphatidylglycerophosphate -> Phosphate + H+ + Dianteisoheptadecanoylphosphatidylglycerol  (cytosol)

195. isotetradecanoyl-glycerol-3-phosphate O-acyltransferase (rxn10207), EC 2.3.1.15
   Glycerol-3-phosphate + fa1coa -> CoA + 1-isotetradecanoyl-sn-glycerol 3-phosphate  (cytosol)

196. isotetradecanoyl-1-acylglycerol-3-phosphate O-acyltransferase (rxn10216), EC 2.3.1.51
   fa1coa + 1-isotetradecanoyl-sn-glycerol 3-phosphate -> CoA + 1,2-diisotetradecanoyl-sn-glycerol 3-phosphate  (cytosol)

197. isotetradecanoyl-phosphatidate cytidylyltransferase (rxn10222), EC 2.7.7.41
   CTP + 1,2-diisotetradecanoyl-sn-glycerol 3-phosphate <-> PPi + CDP-1,2-diisotetradecanoylglycerol  (cytosol)

198. isotetradecanoyl-CDPdiacylglycerol-serine O-phosphatidyltransferase (rxn10228), EC 2.7.8.8
   L-Serine + CDP-1,2-diisotetradecanoylglycerol -> CMP + H+ + Diisotetradecanoylphosphatidylserine  (cytosol)

199. isotetradecanoyl-CDPdiacylglycerol:sn-glycerol-3-phosphate 3-phosphatidyltransferase (rxn10261), EC 2.7.8.5
   Glycerol-3-phosphate + CDP-1,2-diisotetradecanoylglycerol -> CMP + Diisotetradecanoylphosphatidylglycerophosphate  (cytosol)

200. isotetradecanoyl-Phosphatidylglycerophosphate phosphohydrolase (rxn10267), EC 3.1.3.27
   H2O + Diisotetradecanoylphosphatidylglycerophosphate -> Phosphate + H+ + Diisotetradecanoylphosphatidylglycerol  (cytosol)

201. isopentadecanoyl-glycerol-3-phosphate O-acyltransferase (rxn10208), EC 2.3.1.15
   Glycerol-3-phosphate + fa3coa -> CoA + 1-isopentadecanoyl-sn-glycerol 3-phosphate  (cytosol)

202. isopentadecanoyl-1-acylglycerol-3-phosphate O-acyltransferase (rxn10217), EC 2.3.1.51
   fa3coa + 1-isopentadecanoyl-sn-glycerol 3-phosphate -> CoA + 1,2-diisopentadecanoyl-sn-glycerol 3-phosphate  (cytosol)

203. isopentadecanoyl-phosphatidate cytidylyltransferase (rxn10223), EC 2.7.7.41
   CTP + 1,2-diisopentadecanoyl-sn-glycerol 3-phosphate <-> PPi + CDP-1,2-diisopentadecanoylglycerol  (cytosol)

204. isopentadecanoyl-CDPdiacylglycerol-serine O-phosphatidyltransferase (rxn10229), EC 2.7.8.8
   L-Serine + CDP-1,2-diisopentadecanoylglycerol -> CMP + H+ + Diisopentadecanoylphosphatidylserine  (cytosol)

205. isopentadecanoyl-CDPdiacylglycerol:sn-glycerol-3-phosphate 3-phosphatidyltransferase (rxn10262), EC 2.7.8.5
   Glycerol-3-phosphate + CDP-1,2-diisopentadecanoylglycerol -> CMP + Diisopentadecanoylphosphatidylglycerophosphate  (cytosol)

206. isopentadecanoyl-Phosphatidylglycerophosphate phosphohydrolase (rxn10268), EC 3.1.3.27
   H2O + Diisopentadecanoylphosphatidylglycerophosphate -> Phosphate + H+ + Diisopentadecanoylphosphatidylglycerol  (cytosol)

207. anteisopentadecanoyl-glycerol-3-phosphate O-acyltransferase (rxn10209), EC 2.3.1.15
   Glycerol-3-phosphate + fa4coa -> CoA + 1-anteisopentadecanoyl-sn-glycerol 3-phosphate  (cytosol)

208. anteisopentadecanoyl-1-acylglycerol-3-phosphate O-acyltransferase (rxn10218), EC 2.3.1.51
   fa4coa + 1-anteisopentadecanoyl-sn-glycerol 3-phosphate -> CoA + 1,2-dianteisopentadecanoyl-sn-glycerol 3-phosphate  (cytosol)

209. anteisopentadecanoyl-phosphatidate cytidylyltransferase (rxn10224), EC 2.7.7.41
   CTP + 1,2-dianteisopentadecanoyl-sn-glycerol 3-phosphate <-> PPi + CDP-1,2-dianteisopentadecanoylglycerol  (cytosol)

210. anteisopentadecanoyl-CDPdiacylglycerol-serine O-phosphatidyltransferase (rxn10230), EC 2.7.8.8
   L-Serine + CDP-1,2-dianteisopentadecanoylglycerol -> CMP + H+ + Dianteisopentadecanoylphosphatidylserine  (cytosol)

211. anteisopentadecanoyl-CDPdiacylglycerol:sn-glycerol-3-phosphate 3-phosphatidyltransferase (rxn10263), EC 2.7.8.5
   Glycerol-3-phosphate + CDP-1,2-dianteisopentadecanoylglycerol -> CMP + Dianteisopentadecanoylphosphatidylglycerophosphate  (cytosol)

212. anteisopentadecanoyl-Phosphatidylglycerophosphate phosphohydrolase (rxn10269), EC 3.1.3.27
   H2O + Dianteisopentadecanoylphosphatidylglycerophosphate -> Phosphate + H+ + Dianteisopentadecanoylphosphatidylglycerol  (cytosol)

213. isohexadecanoyl-glycerol-3-phosphate O-acyltransferase (rxn10210), EC 2.3.1.15
   Glycerol-3-phosphate + fa6coa -> CoA + 1-isohexadecanoyl-sn-glycerol 3-phosphate  (cytosol)

214. isohexadecanoyl-1-acylglycerol-3-phosphate O-acyltransferase (rxn10219), EC 2.3.1.51
   fa6coa + 1-isohexadecanoyl-sn-glycerol 3-phosphate -> CoA + 1,2-diisohexadecanoyl-sn-glycerol 3-phosphate  (cytosol)

215. isohexadecanoyl-phosphatidate cytidylyltransferase (rxn10225), EC 2.7.7.41
   CTP + 1,2-diisohexadecanoyl-sn-glycerol 3-phosphate <-> PPi + CDP-1,2-diisohexadecanoylglycerol  (cytosol)

216. isohexadecanoyl-CDPdiacylglycerol-serine O-phosphatidyltransferase (rxn10231), EC 2.7.8.8
   L-Serine + CDP-1,2-diisohexadecanoylglycerol -> CMP + H+ + Diisohexadecanoylphosphatidylserine  (cytosol)

217. isohexadecanoyl-CDPdiacylglycerol:sn-glycerol-3-phosphate 3-phosphatidyltransferase (rxn10264), EC 2.7.8.5
   Glycerol-3-phosphate + CDP-1,2-diisohexadecanoylglycerol -> CMP + Diisohexadecanoylphosphatidylglycerophosphate  (cytosol)

218. isohexadecanoyl-Phosphatidylglycerophosphate phosphohydrolase (rxn10270), EC 3.1.3.27
   H2O + Diisohexadecanoylphosphatidylglycerophosphate -> Phosphate + H+ + Diisohexadecanoylphosphatidylglycerol  (cytosol)

219. myristoyl-1-acylglycerol-3-phosphate O-acyltransferase (rxn10212), EC 2.3.1.51
   Myristoyl-CoA + 1-tetradecanoyl-sn-glycerol 3-phosphate -> CoA + 1,2-ditetradecanoyl-sn-glycerol 3-phosphate  (cytosol)

220. Phospholipase A2 (phosphatidate, n-C14:0) (periplasm) (rxn09145), EC 3.1.1.4
   H2O + 1,2-ditetradecanoyl-sn-glycerol 3-phosphate -> H+ + Myristic acid + 1-tetradecanoyl-sn-glycerol 3-phosphate  (cytosol)

221. palmitoyl-1-acylglycerol-3-phosphate O-acyltransferase (rxn10211), EC 2.3.1.51
   Palmitoyl-CoA + 1-hexadecanoyl-sn-glycerol 3-phosphate -> CoA + 1,2-dihexadecanoyl-sn-glycerol 3-phosphate  (cytosol)

222. Phospholipase A2 (phosphatidate, n-C16:0) (periplasm) (rxn09147), EC 3.1.1.4
   H2O + 1,2-dihexadecanoyl-sn-glycerol 3-phosphate -> H+ + Palmitate + 1-hexadecanoyl-sn-glycerol 3-phosphate  (cytosol)

223. Phospholipase A2 (phosphatidate, n-C18:0) (periplasm) (rxn09149), EC 3.1.1.4
   H2O + 1,2-dioctadecanoyl-sn-glycerol 3-phosphate -> H+ + ocdca + 1-octadecanoyl-sn-glycerol 3-phosphate  (cytosol)

224. Lysophospholipase L1 (2-acylglycerophosphotidate, n-C18:0) (periplasm) (rxn08801), EC 3.1.1.5
   H2O + 1-octadecanoyl-sn-glycerol 3-phosphate -> H+ + Glycerol-3-phosphate + ocdca  (cytosol)

225. Lysophospholipase L2 (2-acylglycerophosphoglycerol, n-C18:0) (rxn08850), EC 3.1.1.5
   H2O + 2-Acyl-sn-glycero-3-phosphoglycerol octadecanoyl -> H+ + ocdca + Glycerophosphoglycerol  (cytosol)

226. Phospholipase A2 (phosphatidylglycerol, n-C18:0) (periplasm) (rxn09163), EC 3.1.1.4
   H2O + Phosphatidylglycerol dioctadecanoyl -> H+ + ocdca + 1-Acyl-sn-glycero-3-phosphoglycerol octadecanoyl  (cytosol)

227. Lysophospholipase L1 (2-acylglycerophosphoglycerol, n-C18:0) (periplasm) (rxn08815), EC 3.1.1.5
   H2O + 1-Acyl-sn-glycero-3-phosphoglycerol octadecanoyl -> H+ + ocdca + Glycerophosphoglycerol  (cytosol)

228. Phosphatidylserine syntase (n-C18:0) (rxn09210), EC 2.7.8.8
   L-Serine + CDP-1,2-dioctadecanoylglycerol -> CMP + H+ + phosphatidylserine dioctadecanoyl  (cytosol)

229. Phosphatidylserine decarboxylase (n-C18:0) (rxn09202), EC 4.1.1.65
   2 H+ + phosphatidylserine dioctadecanoyl <-> CO2 + phosphatidylethanolamine dioctadecanoyl  (cytosol)

230. Phospholipase A1 (phosphatidylethanolamine, n-C18:0) (periplasm) (rxn09135), EC 3.1.1.32
   H2O + phosphatidylethanolamine dioctadecanoyl -> H+ + ocdca + 2-Acyl-sn-glycero-3-phosphoethanolamine (n-C18:0)  (cytosol)

231. Lysophospholipase L2 (2-acylglycerophosphoethanolamine, n-C18:0) (rxn08843), EC 3.1.1.5
   H2O + 2-Acyl-sn-glycero-3-phosphoethanolamine (n-C18:0) -> H+ + Glycerophosphoethanolamine + ocdca  (cytosol)

232. Phospholipase A2 (phosphatidate, n-C16:1) (periplasm) (rxn09148), EC 3.1.1.4
   H2O + 1,2-dihexadec-9-enoyl-sn-glycerol 3-phosphate -> H+ + hexadecenoate + 1-hexadec-9-enoyl-sn-glycerol 3-phosphate  (cytosol)

233. Lysophospholipase L1 (2-acylglycerophosphotidate, n-C16:1) (periplasm) (rxn08800), EC 3.1.1.5
   H2O + 1-hexadec-9-enoyl-sn-glycerol 3-phosphate -> H+ + Glycerol-3-phosphate + hexadecenoate  (cytosol)

234. Lysophospholipase L1 (2-acylglycerophosphotidate, n-C14:1) (periplasm) (rxn08798), EC 3.1.1.5
   H2O + 1-tetradec-7-enoyl-sn-glycerol 3-phosphate -> H+ + Glycerol-3-phosphate + tetradecenoate  (cytosol)

235. CDP-diacylglycerol synthetase (n-C18:1) (rxn08312), EC 2.7.7.41
   CTP + 1,2-dioctadec-11-enoyl-sn-glycerol 3-phosphate <-> PPi + CDP-1,2-dioctadec-11-enoylglycerol  (cytosol)

236. Phosphatidylserine syntase (n-C18:1) (rxn09211), EC 2.7.8.8
   L-Serine + CDP-1,2-dioctadec-11-enoylglycerol -> CMP + H+ + phosphatidylserine dioctadec-11-enoyl  (cytosol)

237. Phosphatidylserine decarboxylase (n-C18:1) (rxn09203), EC 4.1.1.65
   2 H+ + phosphatidylserine dioctadec-11-enoyl <-> CO2 + phosphatidylethanolamine dioctadec-11-enoyl  (cytosol)

238. cyclopropane fatty acid synthase (Phosphatidylethanolamine, n-C18:0) (rxn08208), EC 2.1.1.79
   2 S-Adenosyl-L-methionine + phosphatidylethanolamine dioctadec-11-enoyl -> 2 S-Adenosyl-homocysteine + 3 H+ + cyclopropane phosphatidylethanolamine dioctadec-11,12-cyclo-anoyl  (cytosol)

239. Phospholipase A1 (phosphatidylethanolamine, n-C18:1) (periplasm) (rxn09136), EC 3.1.1.32
   H2O + phosphatidylethanolamine dioctadec-11-enoyl -> H+ + octadecenoate + 2-Acyl-sn-glycero-3-phosphoethanolamine octadec-11-enoyl  (cytosol)

240. Lysophospholipase L2 (2-acylglycerophosphoethanolamine, n-C18:1) (rxn08844), EC 3.1.1.5
   H2O + 2-Acyl-sn-glycero-3-phosphoethanolamine octadec-11-enoyl -> H+ + Glycerophosphoethanolamine + octadecenoate  (cytosol)

241. Phospholipase A2 (phosphatidylethanolamine, n-C18:1) (periplasm) (rxn09157), EC 3.1.1.4
   H2O + phosphatidylethanolamine dioctadec-11-enoyl -> H+ + L-2-Lysophosphatidylethanolamine + octadecenoate  (cytosol)

242. Phospholipase A1 (phosphatidate, n-C18:1) (periplasm) (rxn09129), EC 3.1.1.32
   H2O + 1,2-dioctadec-11-enoyl-sn-glycerol 3-phosphate -> H+ + octadecenoate + 2-octadec-11-enoyl-sn-glycerol 3-phosphate  (cytosol)

243. Lysophospholipase L2 (2-acylglycerophosphotidate, n-C18:1) (rxn08823), EC 3.1.1.5
   H2O + 2-octadec-11-enoyl-sn-glycerol 3-phosphate -> H+ + Glycerol-3-phosphate + octadecenoate  (cytosol)

244. Phospholipase A2 (phosphatidate, n-C18:1) (periplasm) (rxn09150), EC 3.1.1.4
   H2O + 1,2-dioctadec-11-enoyl-sn-glycerol 3-phosphate -> H+ + octadecenoate + 1-octadec-11-enoyl-sn-glycerol 3-phosphate  (cytosol)

245. CDP-diacylglycerol synthetase (n-C14:1) (rxn08308), EC 2.7.7.41
   CTP + 1,2-ditetradec-7-enoyl-sn-glycerol 3-phosphate <-> PPi + CDP-1,2-ditetradec-7-enoylglycerol  (cytosol)

246. Phosphatidylserine syntase (n-C14:1) (rxn09207), EC 2.7.8.8
   L-Serine + CDP-1,2-ditetradec-7-enoylglycerol -> CMP + H+ + phosphatidylserine ditetradec-7-enoyl  (cytosol)

247. Phosphatidylserine decarboxylase (n-C14:1) (rxn09199), EC 4.1.1.65
   2 H+ + phosphatidylserine ditetradec-7-enoyl <-> CO2 + phosphatidylethanolamine ditetradec-7-enoyl  (cytosol)

248. Phospholipase A1 (phosphatidylethanolamine, n-C14:1) (periplasm) (rxn09132), EC 3.1.1.32
   H2O + phosphatidylethanolamine ditetradec-7-enoyl -> H+ + tetradecenoate + 2-Acyl-sn-glycero-3-phosphoethanolamine tetradec-7-enoyl  (cytosol)

249. Lysophospholipase L2 (2-acylglycerophosphoethanolamine, n-C14:1) (rxn08840), EC 3.1.1.5
   H2O + 2-Acyl-sn-glycero-3-phosphoethanolamine tetradec-7-enoyl -> H+ + Glycerophosphoethanolamine + tetradecenoate  (cytosol)

250. Phospholipase A2 (phosphatidylethanolamine, n-C14:1) (periplasm) (rxn09153), EC 3.1.1.4
   H2O + phosphatidylethanolamine ditetradec-7-enoyl -> H+ + tetradecenoate + 1-Acyl-sn-glycero-3-phosphoethanolamine tetradec-7-enoyl  (cytosol)

251. Lysophospholipase L1 (2-acylglycerophosphoethanolamine, n-C14:1) (periplasm) (rxn08805), EC 3.1.1.5
   H2O + 1-Acyl-sn-glycero-3-phosphoethanolamine tetradec-7-enoyl -> H+ + Glycerophosphoethanolamine + tetradecenoate  (cytosol)

252. Phospholipase A1 (phosphatidate, n-C14:1) (periplasm) (rxn09125), EC 3.1.1.32
   H2O + 1,2-ditetradec-7-enoyl-sn-glycerol 3-phosphate -> H+ + tetradecenoate + 2-tetradec-7-enoyl-sn-glycerol 3-phosphate  (cytosol)

253. Lysophospholipase L2 (2-acylglycerophosphotidate, n-C14:1) (rxn08819), EC 3.1.1.5
   H2O + 2-tetradec-7-enoyl-sn-glycerol 3-phosphate -> H+ + Glycerol-3-phosphate + tetradecenoate  (cytosol)

254. Phospholipase A2 (phosphatidate, n-C14:1) (periplasm) (rxn09146), EC 3.1.1.4
   H2O + 1,2-ditetradec-7-enoyl-sn-glycerol 3-phosphate -> H+ + tetradecenoate + 1-tetradec-7-enoyl-sn-glycerol 3-phosphate  (cytosol)

255. 1-tetradecanoyl-sn-glycerol 3-phosphate O-acyltransferase (n-C12:0) (rxn08083), EC 2.3.1.51
   Dodecanoyl-ACP + 1-dodecanoyl-sn-glycerol 3-phosphate -> ACP + 1,2-didodecanoyl-sn-glycerol 3-phosphate  (cytosol)

256. Phospholipase A1 (phosphatidate, n-C12:0) (periplasm) (rxn09123), EC 3.1.1.32
   H2O + 1,2-didodecanoyl-sn-glycerol 3-phosphate -> H+ + ddca + 2-dodecanoyl-sn-glycerol 3-phosphate  (cytosol)

257. Lysophospholipase L2 (2-acylglycerophosphotidate, n-C12:0) (rxn08817), EC 3.1.1.5
   H2O + 2-dodecanoyl-sn-glycerol 3-phosphate -> H+ + Glycerol-3-phosphate + ddca  (cytosol)

258. Phospholipase A2 (phosphatidate, n-C12:0) (periplasm) (rxn09144), EC 3.1.1.4
   H2O + 1,2-didodecanoyl-sn-glycerol 3-phosphate -> H+ + ddca + 1-dodecanoyl-sn-glycerol 3-phosphate  (cytosol)

259. Lysophospholipase L1 (2-acylglycerophosphotidate, n-C12:0) (periplasm) (rxn08796), EC 3.1.1.5
   H2O + 1-dodecanoyl-sn-glycerol 3-phosphate -> H+ + Glycerol-3-phosphate + ddca  (cytosol)

260. Phospholipase A2 (phosphatidylglycerol, n-C12:0) (periplasm) (rxn09158), EC 3.1.1.4
   H2O + Phosphatidylglycerol didodecanoyl -> H+ + ddca + 1-Acyl-sn-glycero-3-phosphoglycerol dodecanoyl  (cytosol)

261. Lysophospholipase L1 (2-acylglycerophosphoglycerol, n-C12:0) (periplasm) (rxn08810), EC 3.1.1.5
   H2O + 1-Acyl-sn-glycero-3-phosphoglycerol dodecanoyl -> H+ + ddca + Glycerophosphoglycerol  (cytosol)

262. Phosphatidylserine syntase (n-C12:0) (rxn09205), EC 2.7.8.8
   L-Serine + CDP-1,2-didodecanoylglycerol -> CMP + H+ + phosphatidylserine didodecanoyl  (cytosol)

263. Phosphatidylserine decarboxylase (n-C12:0) (rxn09197), EC 4.1.1.65
   2 H+ + phosphatidylserine didodecanoyl <-> CO2 + phosphatidylethanolamine didodecanoyl  (cytosol)

264. Phospholipase A1 (phosphatidylethanolamine, n-C12:0) (periplasm) (rxn09130), EC 3.1.1.32
   H2O + phosphatidylethanolamine didodecanoyl -> H+ + ddca + 2-Acyl-sn-glycero-3-phosphoethanolamine dodecanoyl  (cytosol)

265. Lysophospholipase L2 (2-acylglycerophosphoethanolamine, n-C12:0) (rxn08838), EC 3.1.1.5
   H2O + 2-Acyl-sn-glycero-3-phosphoethanolamine dodecanoyl -> H+ + Glycerophosphoethanolamine + ddca  (cytosol)

266. Phospholipase A2 (phosphatidylethanolamine, n-C12:0) (periplasm) (rxn09151), EC 3.1.1.4
   H2O + phosphatidylethanolamine didodecanoyl -> H+ + ddca + 1-Acyl-sn-glycero-3-phosphoethanolamine dodecanoyl  (cytosol)

267. Lysophospholipase L1 (2-acylglycerophosphoethanolamine, n-C12:0) (periplasm) (rxn08803), EC 3.1.1.5
   H2O + 1-Acyl-sn-glycero-3-phosphoethanolamine dodecanoyl -> H+ + Glycerophosphoethanolamine + ddca  (cytosol)

268. ribonucleoside-triphosphate reductase (CTP) (flavodoxin) (rxn09237)
   CTP + flavodoxin (reduced) <-> H2O + dCTP + flavodoxin (oxidized)  (cytosol)

269. flavodoxin reductase (NADPH) (rxn08519), EC 1.18.1.2
   NADPH + H+ + flavodoxin (oxidized) <-> NADP + flavodoxin (reduced)  (cytosol)

270. ribonucleoside-triphosphate reductase (ATP) (flavodoxin) (rxn09235)
   ATP + flavodoxin (reduced) <-> H2O + dATP + flavodoxin (oxidized)  (cytosol)

271. rxn90003, EC 2.7.2.3
   H+ + dATP + 3-Phosphoglycerate <-> dADP + 1,3-Bisphospho-D-glycerate  (cytosol)

272. rxn90002, EC 2.7.2.3
   H+ + 3-Phosphoglycerate + dGTP <-> 1,3-Bisphospho-D-glycerate + dGDP  (cytosol)

273. mevalonate kinase (ctp) (rxn09616), EC 2.7.1.36
   CTP + Mevalonic acid -> CDP + 5-phosphomevalonate  (cytosol)

274. phosphopantothenate-cysteine ligase (rxn10003), EC 6.3.2.5
   CTP + L-Cysteine + 4-phosphopantothenate -> Phosphate + H+ + CDP + (R)-4'-Phosphopantothenoyl-L-cysteine  (cytosol)

275. (S)-2-Aceto-2-hydroxybutanoate pyruvate-lyase (carboxylating) (rxn03194), EC 2.2.1.6
   2-Oxobutyrate + 2-Hydroxyethyl-ThPP -> TPP + 2-Aceto-2-hydroxybutanoate  (cytosol)

276. D-xylulose-5-phosphate:thiamin diphosphate (rxn04676), EC 2.2.1.1, 2.2.1.3
   TPP + D-Xylulose5-phosphate <-> Glyceraldehyde3-phosphate + 2-(1,2-Dihydroxyethyl)-TPP  (cytosol)

277. D-Sedoheptulose-7-phosphate:thiamin diphosphate (rxn04678), EC 2.2.1.1
   TPP + Sedoheptulose7-phosphate <-> ribose-5-phosphate + 2-(1,2-Dihydroxyethyl)-TPP  (cytosol)

278. acetyl-phosphate ammonia:thioredoxin disulfide (rxn11676), EC 1.21.4.2
   Phosphate + Glycine + 2 H+ + trdrd -> H2O + NH3 + Acetylphosphate + trdox  (cytosol)

279. peptide-L-methionine:thioredoxin-disulfide S-oxidoreductase (rxn06595), EC 1.8.4.11
   H2O + trdox + Peptide-L-methionine <-> trdrd + Peptide-L-methionine (S)-S-oxide  (cytosol)

280. APSPTi (rxn05256), EC 1.8.4.10
   APS + trdrd -> AMP + Sulfite + trdox  (cytosol)

281. L-methionine:thioredoxin-disulfide S-oxidoreductase (rxn07437), EC 1.8.4.11, 1.8.4.13
   H2O + L-Methionine + trdox <-> trdrd + L-Methionine (S)-S-oxide  (cytosol)

282. cysteine synthase (Thiosulfate) (rxn05733), EC 4.2.99.8, 2.5.1.47, 2.5.1.49
   H2S2O3 + O-Acetyl-L-serine + trdrd -> Acetate + Sulfite + L-Cysteine + trdox  (cytosol)

283. peptide-methionine:thioredoxin-disulfide S-oxidoreductase (rxn07438), EC 1.8.4.12
   H2O + trdox + Peptide-L-methionine <-> trdrd + Peptide-L-methionine (R)-S-oxide  (cytosol)

284. 2'-Deoxyribonucleoside diphosphate:oxidized-thioredoxin (rxn06641), EC 1.17.4.1
   trdrd + Ribonucleoside diphosphate -> H2O + 2'-Deoxyribonucleoside diphosphate + trdox  (cytosol)

285. L-methionine:thioredoxin-disulfide S-oxidoreductase [L-methionine (rxn07439), EC 1.8.4.14
   H2O + L-Methionine + trdox <-> trdrd + L-Methionine (R)-S-oxide  (cytosol)

286. 2'-Deoxyribonucleoside triphosphate:oxydized-thioredoxin (rxn06648), EC 1.17.4.2
   Ribonucleoside triphosphate + trdrd -> H2O + 2'-Deoxyribonucleoside triphosphate + trdox  (cytosol)

287. proline oxidase (rxn13741), EC 1.5.1.2
   L-Proline + Ubiquinone-8 -> H+ + 1-Pyrroline-5-carboxylate + Ubiquinol-8  (cytosol)

288. Taurodeoxycholate amidohydrolase (rxn03095), EC 3.5.1.24
   H2O + Taurodeoxycholate <-> Taurine + Deoxycholate  (cytosol)

289. D-Mannose-6-phosphate ketol-isomerase (rxn00559), EC 5.3.1.8
   D-mannose-6-phosphate <-> D-fructose-6-phosphate  (cytosol)

290. Pyrophosphate:D-fructose-6-phosphate 1-phosphotransferase (rxn00551), EC 2.7.1.90
   PPi + D-fructose-6-phosphate -> Phosphate + H+ + D-fructose-1,6-bisphosphate  (cytosol)

291. D-Glucose-6-phosphate ketol-isomerase (rxn00558), EC 5.3.1.9
   D-glucose-6-phosphate <-> D-fructose-6-phosphate  (cytosol)

292. trans-1,2-dihydrobenzene-1,2-diol:NADP+ oxidoreductase (rxn00585), EC 1.3.1.20
   NADP + trans-1,2-Dihydrobenzene-1,2-diol -> NADPH + H+ + Catechol  (cytosol)

293. 1L-myo-Inositol-1-phosphate lyase (isomerizing) (rxn00609), EC 5.5.1.4
   Inositol 1-phosphate <-> D-glucose-6-phosphate  (cytosol)

294. Glycerophosphodiester glycerophosphohydrolase (rxn00622), EC 3.1.4.46
   H2O + Glycerophosphodiester -> Alcohol + Glycerol-3-phosphate  (cytosol)

295. thiol-containing-reductant:hydroperoxide oxidoreductase (rxn12013), EC 1.11.1.15
   H2O + Alcohol + R-S-S-R -> 2 RSH + ROOH  (cytosol)

296. thiol-containing-reductant:hydroperoxide oxidoreductase (rxn07199), EC 1.11.1.15
   2 RSH + ROOH <-> H2O + ROH + R-S-S-R  (cytosol)

297. Glycerone phosphate phosphohydrolase (alkaline optimum) (rxn00743), EC 3.1.3.1
   H2O + Glycerone-phosphate -> Phosphate + H+ + Glycerone  (cytosol)

298. Dethiobiotin:sulfur sulfurtransferase (rxn00796), EC 2.8.1.6
   2 S + Dethiobiotin -> BIOT + H2S  (cytosol)

299. Biotin:apo-[acetyl-CoA:carbondioxide ligase (ADP-forming)] ligase (rxn06726), EC 6.3.4.15
   ATP + H+ + BIOT + Apo-[acetyl-CoA carboxylase] -> PPi + AMP + Holo-[acetyl-CoA carboxylase]  (cytosol)

300. protein N6-(octanoyl)lysine:sulfur sulfurtransferase (rxn07581), EC 2.8.1.8
   2 S-Adenosyl-L-methionine + 2 H2S + Protein N6-(octanoyl)lysine -> 2 L-Methionine + 2 5'-Deoxyadenosine + Protein N6-(lipoyl)lysine  (cytosol)

301. Formate acetyltransferase-glycine (rxn06768), EC 1.97.1.4
   S-Adenosyl-L-methionine + Dihydroflavodoxin + [Formate C-acetyltransferase]-glycine <-> L-Methionine + 5'-Deoxyadenosine + Flavodoxin semiquinone + [Formate C-acetyltransferase]-glycin-2-yl radical  (cytosol)

302. D-Galactose:NAD+ 1-oxidoreductase (rxn00809), EC 1.1.1.21
   NADH + Dulcose -> NAD + 3 H+ + Galactose  (cytosol)

303. D-Galactose:oxygen 6-oxidoreductase (rxn00815), EC 1.1.3.9
   O2 + Galactose -> H2O2 + D-galacto-Hexodialdose  (cytosol)

304. aldose-1-epimerase (rxn08582), EC 5.1.3.3
   beta D-Galactose <-> Galactose  (cytosol)

305. D-Galactose:NADP+ 1-oxidoreductase (rxn00811), EC 1.1.1.21
   NADPH + Dulcose -> NADP + 3 H+ + Galactose  (cytosol)

306. sn-Glycero-3-phospho-1-inositol glycerophosphohydrolase (rxn00889), EC 3.1.4.44, 3.1.4.46
   H2O + sn-glycero-3-Phospho-1-inositol -> Glycerol-3-phosphate + L-Inositol  (cytosol)

307. Phenol sulfate sulfohydrolase (rxn00925), EC 3.1.6.1
   H2O + Arylsulfate -> Sulfate + H+ + Phenol  (cytosol)

308. Sulfate adenyltransferase (rxn09240), EC 2.7.7.4
   H2O + ATP + GTP + Sulfate -> Phosphate + PPi + GDP + APS  (cytosol)

309. S-(5-deoxy-D-ribos-5-yl)-L-homocysteine homocysteine-lyase (rxn00955), EC 4.4.1.21
   H2O + S-Ribosylhomocysteine -> D-Ribose + Homocysteine  (cytosol)

310. citrate hydro-lyase (rxn00973), EC 4.2.1.3
   Citrate <-> Isocitrate  (cytosol)

311. alpha-D-Glucosiduronate glucuronohydrolase (rxn01078), EC 3.2.1.139
   H2O + alpha-D-Glucuronoside -> Alcohol + Glucuronate  (cytosol)

312. Bilirubin beta-diglucuronide glucuronosohydrolase (rxn11641), EC 1.-.-.-, 3.2.1.31
   2 H2O + 6 H+ + Bilirubin-bisglucuronoside + Donor <-> 2 Glucuronate + D-Urobilinogen + Oxidized donor  (cytosol)

313. Lactose 6-phosphate galactohydrolase (rxn01228), EC 3.2.1.23
   H2O + Lactose-6-phosphate -> Phosphate + H+ + LACT  (cytosol)

314. Lactose galactohydrolase (rxn00816), EC 3.2.1.108, 3.2.1.23
   H2O + LACT -> D-Glucose + Galactose  (cytosol)

315. xylose isomerase (rxn00223), EC 5.3.1.5
   D-Glucose <-> D-Fructose  (cytosol)

316. ATP:D-fructose 6-phosphotransferase (rxn00547), EC 2.7.1.1, 2.7.1.4
   ATP + D-Fructose -> ADP + D-fructose-6-phosphate  (cytosol)

317. Amylomaltase (maltohexaose) (rxn08129), EC 2.4.1.25
   Maltose + Maltohexaose <-> D-Glucose + Maltoheptaose  (cytosol)

318. Glucokinase (rxn09502), EC 2.7.1.2
   ATP + D-Glucose -> ADP + beta-D-Glucose 6-phosphate  (cytosol)

319. beta-glucosidase (methyl-alpha-D-glucoside) (rxn09978), EC 3.2.1.21
   H2O + alpha-Methyl-D-glucoside <-> D-Glucose + Methanol  (cytosol)

320. beta-glucosidase (rxn09979), EC 3.2.1.21
   H2O + beta-Methylglucoside <-> D-Glucose + Methanol  (cytosol)

321. Hydorogen-peroxide:hydrogen-peroxide oxidoreductase (rxn00427), EC 1.11.1.6, 1.11.1.7
   H2O2 + Methanol -> 2 H2O + Formaldehyde  (cytosol)

322. Protein-L-glutamate-O4-methyl-ester acylhydrolase (rxn06196), EC 3.1.1.61
   H2O + Protein glutamate methyl ester <-> H+ + Methanol + Protein glutamate  (cytosol)

323. S-Adenosyl-L-methionine:protein-L-glutamate O-methyltransferase (rxn06195), EC 2.1.1.80
   S-Adenosyl-L-methionine + Protein glutamate -> S-Adenosyl-homocysteine + Protein glutamate methyl ester  (cytosol)

324. butanoate:NAD+ delta2-oxidoreductase (rxn01237), EC 1.3.1.31
   NADH + H+ + 2-Butenoate -> NAD + Butyrate  (cytosol)

325. N-Acyl-O-acetylneuraminate O-acetylesterase (rxn01321), EC 3.1.1.53
   H2O + N-Acetyl-O-acetylneuraminate -> Acetate + H+ + Neu5Ac  (cytosol)

326. N-Sulfo-D-glucosamine sulfohydrolase (rxn01441), EC 3.10.1.1
   H2O + N-Sulfo-D-glucosamine -> Sulfate + GLUM  (cytosol)

327. succinyl-CoA:3-hydroxy-3-methylglutarate CoA-transferase (rxn01503), EC 2.8.3.13
   Succinyl-CoA + Meglutol <-> Succinate + HMG-CoA  (cytosol)

328. Pyrimidine-5'-nucleotide phosphoribo(deoxyribo)hydrolase (rxn01562), EC 3.2.2.10
   H2O + Pyrimidine 5'-nucleotide -> 3 H+ + ribose-5-phosphate + Pyrimidine  (cytosol)

329. Pyrimidine-nucleoside:orthophosphate alpha-D-ribosyltransferase (rxn01650), EC 2.4.2.2
   Phosphate + N-D-Ribosylpyrimidine <-> Pyrimidine + Ribose 1-phosphate  (cytosol)

330. Purine nucleoside:orthophosphate ribosyltransferase (rxn01684), EC 2.4.2.1
   Phosphate + H+ + Nebularine <-> Purine + Ribose 1-phosphate  (cytosol)

331. Shikimate:NADP+ 5-oxidoreductase (rxn01741), EC 1.1.1.25
   NADPH + H+ + 5-Dehydroshikimate -> NADP + Shikimate  (cytosol)

332. Allantoin amidohydrolase (rxn01748), EC 3.5.2.5
   H2O + Allantoin -> H+ + Allantoate  (cytosol)

333. L-Arabinono-1,5-lactone lactonohydrolase (rxn01829), EC 3.1.1.17
   H2O + L-Arabinono-1,5-lactone -> H+ + L-Arabinonate  (cytosol)

334. Lactaldehyde:NAD+ 1-oxidoreductase (rxn01835), EC 1.1.1.21
   NADH + H+ + 2-Oxopropanal -> NAD + Lactaldehyde  (cytosol)

335. Propane-1,2-diol:NAD+ 1-oxidoreductase (rxn01879), EC 1.1.1.21
   NADPH + H+ + Lactaldehyde -> NADP + 1,2-Propanediol  (cytosol)

336. 5alpha-cholestan-3-one:NADP+ delta7-oxidoreductase (rxn01901), EC 1.3.1.22
   NADPH + H+ + Cholestenone -> NADP + 5alpha-Cholestan-3-one  (cytosol)

337. Hydorogen-peroxide:hydrogen-peroxide oxidoreductase (rxn01932), EC 1.11.1.6
   3 O2 + 2 3-Hydroxyanthranilate -> 3 H2O2 + Cinnavalininate  (cytosol)

338. D-O-Phosphoserine phosphohydrolase (rxn02046), EC 3.1.3.3
   H2O + D-O-Phosphoserine -> Phosphate + H+ + D-Serine  (cytosol)

339. 2-Propyn-1-al:NAD+ oxidoreductase (rxn02106), EC 1.2.1.3
   H2O + NAD + 2-Propyn-1-al -> NADH + 2 H+ + Propynoate  (cytosol)

340. dTDPglucose 4-epimerase (rxn02138), EC 5.1.3.2
   dTDPglucose <-> dTDP-galactose  (cytosol)

341. 2-Acetolactate methylmutase (rxn02187), EC 5.4.99.3, 1.1.1.86
   2-Oxo-3-hydroxyisovalerate -> ALCTT  (cytosol)

342. 3'-Ribonucleotide phosphohydrolase (rxn02195), EC 3.1.3.6
   H2O + 3'-Ribonucleotide -> Phosphate + H+ + Ribonucleoside  (cytosol)

343. Nucleoside-2',3'-cyclic-phosphate 3'-nucleotidohydrolase (rxn02454), EC 3.1.4.16
   H2O + 2',3'-Cyclic nucleotide -> Nucleoside 3'-phosphate  (cytosol)

344. Galactosylglycerol galactohydrolase (rxn02581), EC 3.2.1.23
   H2O + Galactosylglycerol -> Glycerol + Galactose  (cytosol)

345. (S,S)-Butane-2,3-diol:NAD+ oxidoreductase (rxn02632), EC 1.1.1.76
   NAD + (S,S)-2,3-Butanediol <-> NADH + H+ + (S)-Acetoin  (cytosol)

346. Digalactosylceramide galactohydrolase (rxn02822), EC 3.2.1.22
   H2O + Digalactosylceramide -> Galactose + Cerebroside  (cytosol)

347. L-Glutaminyl-peptide gamma-gluramyltransferase (cyclizing) (rxn02849), EC 2.3.2.5
   H+ + L-Glutaminyl-peptide -> NH3 + 5-Oxoprolyl-peptide  (cytosol)

348. N-Acetylmuramoyl-Ala amidohydrolase (rxn02875), EC 3.5.1.28
   H2O + N-Acetylmuramoyl-Ala <-> L-Alanine + N-Acetyl-D-muramoate  (cytosol)

349. N-Acetylmuramoyl-Ala amidohydrolase (rxn14346), EC 3.5.1.28
   H2O + N-Acetylmuramoyl-Ala <-> L-Alanine + N-Acetylmuramate  (cytosol)

350. O-Succinylbenzoyl-CoA 1,4-dihydroxy-2-naphthoate-lyase (rxn02898), EC 4.1.3.36
   Succinylbenzoyl-CoA -> CoA + 1-4-Dihydroxy-2-naphthoate  (cytosol)

351. Trihexosylceramide N-acetylhexosaminohydrolase (rxn02922), EC 3.2.1.52
   H2O + Globoside -> N-Acetyl-D-chondrosamine + Trihexosylceramide  (cytosol)

352. 3-Phospho-D-erythronate hydro-lyase (rxn02936), EC 4.2.1.11
   3-Phospho-D-erythronate <-> H2O + Phosphoenol-4-deoxy-3-tetrulosonate  (cytosol)

353. (S)-4-Amino-5-oxopentanoate:NADP+ 5-oxidoreductase (rxn02990), EC 1.2.1.41
   NADP + Phosphate + L-Glutamate1-semialdehyde <-> NADPH + L-Glutamyl 1-phosphate  (cytosol)

354. UDPgalactose:beta-D-galactosyl-1,4-N-acetyl-D-glucosamine (rxn03123), EC 2.4.1.87
   UDP-galactose + N-Acetyllactosamine <-> UDP + alpha-D-Galactosyl-1,3-beta-D-galactosyl-1,4-N-acetyl-D-glucosamine  (cytosol)

355. UDPgalactose:beta-D-galactosyl-beta-1,4-N-acetyl-D-glucosaminyl- (rxn03158), EC 2.4.1.87
   UDP-galactose + beta-D-Galactosyl-beta-1,4-N-acetyl-D-glucosaminylglycopeptide <-> UDP + alpha-D-Galactosyl-1,3-D-galactosylbeta-1,4-N-acetyglucosaminyl- glycopeptide  (cytosol)

356. ATP:L-methione S-adenosyltransferase (rxn03264), EC 2.5.1.6
   H2O + ATP + Selenomethionine <-> Phosphate + PPi + Se-Adenosylselenomethionine  (cytosol)

357. dTDP-6-deoxy-L-mannose:NADP+ 4-oxidoreductase (rxn03269), EC 1.1.1.133
   NADPH + H+ + GDP-4-oxo-L-rhamnose -> NADP + GDP-L-rhamnose  (cytosol)

358. rxn03282, EC 1.1.1.1
   NAD + 5beta-Cholestane-3alpha,7alpha,26-triol <-> NADH + H+ + 3alpha,7alpha-Dihydroxy-5beta-cholestan-26-al  (cytosol)

359. 3alpha,7alpha-Dihydroxy-5beta-cholestan-26-al:NAD+ oxidoreductase (rxn03106), EC 1.2.1.3
   H2O + NAD + 3alpha,7alpha-Dihydroxy-5beta-cholestan-26-al -> NADH + 2 H+ + 3alpha,7alpha-Dihydroxy-5beta-cholestanate  (cytosol)

360. Selenocystathionine Lysteine-lyase (deaminating) (rxn03374), EC 4.4.1.1
   H2O + Selenocystathionine <-> NH3 + 2-Oxobutyrate + Selenocysteine  (cytosol)

361. Se-Adenosylselenohomocysteine hydrolase (rxn03378), EC 3.3.1.1
   H2O + Se-Adenosylselenohomocysteine <-> Adenosine + Selenohomocysteine  (cytosol)

362. Bilirubin beta-diglucuronide glucuronosohydrolase (rxn03387), EC 3.2.1.31
   2 H2O + 4 H+ + Bilirubin-bisglucuronoside -> 2 Glucuronate + D-Urobilinogen  (cytosol)

363. Undecaprenyl-diphospho-N-acetylmuramoyl-(N-acetylglucosamine)- (rxn03409), EC 6.3.1.2
   ATP + NH3 + Undecaprenyl-diphospho-N-acetylmuramoyl--N-acetylglucosamine-L-ala-D-glu-meso-2-6-diaminopimeloyl-D-ala-D-ala -> ADP + Phosphate + H+ + Undecaprenyl-diphospho-N-acetylmuramoyl-(N-acetylglucosamine)-L-alanyl-D-glutaminyl-meso-2,6-diaminopimeloyl-D-alanyl-D-alanine  (cytosol)

364. Gal-beta1->3GalNAc-beta1->4Gal-beta1->4Glc-beta1->1'Cer (rxn03462), EC 3.2.1.23
   H2O + GA1 -> Galactose + GA2  (cytosol)

365. beta-D-Galactosyl-1,4-beta-D-glucosylceramide (rxn02495), EC 3.2.1.52
   H2O + GA2 -> N-Acetyl-D-chondrosamine + LacCer  (cytosol)

366. Acylneuraminyl hydrolase (rxn03465), EC 3.2.1.18
   H2O + GQ1 -> Neu5Ac + GT1b  (cytosol)

367. rxn03467, EC 3.2.1.18
   H2O + GT1b -> Neu5Ac + GD1b  (cytosol)

368. rxn03548, EC 1.1.1.1
   trans-3-Chloro-2-propene-1-ol -> 2 H+ + 3-Chloroallyl aldehyde  (cytosol)

369. ADPglucose:sn-glycerol-3-phosphate 2-beta-D-glucosyltransferase (rxn03553), EC 1.2.1.3
   H2O + 3-Chloroallyl aldehyde -> 3 H+ + cis-3-Chloroacrylic acid  (cytosol)

370. rxn03549, EC 1.1.1.1
   cis-3-Chloro-2-propene-1-ol -> 2 H+ + 3-Chloroallyl aldehyde  (cytosol)

371. beta-D-Galactopyranosyl-(13)-N-acetyl-D-hexosamine:phosphate (rxn03634), EC 2.4.1.211
   Phosphate + H+ + Lacto-N-biose <-> N-Acetyl-D-glucosamine + D-Galactose 1-phosphate  (cytosol)

372. ATP:N-acetyl-D-glucosamine 1-phosphotransferase (rxn13990), EC 2.7.1.162
   ATP + N-Acetyl-D-glucosamine <-> ADP + N-Acetyl-D-glucosamine1-phosphate  (cytosol)

373. N-acetyl-D-glucosamine 1-phosphatase (periplasm) (rxn08038), EC 3.1.3.10
   H2O + N-Acetyl-D-glucosamine1-phosphate -> Phosphate + H+ + N-Acetyl-D-glucosamine  (cytosol)

374. D-galactose 1-phosphatase (rxn08571), EC 3.1.3.10
   H2O + D-Galactose 1-phosphate -> Phosphate + H+ + Galactose  (cytosol)

375. trans-hexaprenyltranstransferase (rxn03891), EC 2.5.1.30
   Isopentenyldiphosphate + all-trans-Hexaprenyl diphosphate -> PPi + all-trans-Heptaprenyl diphosphate  (cytosol)

376. nitric oxide, NAD(P)H2:oxygen oxidoreductase (rxn03990), EC 1.14.12.17
   NADH + 2 O2 + 2 NO -> NAD + H+ + 2 Nitrate  (cytosol)

377. Nitrite:(acceptor) oxidoreductase (rxn14173), EC 1.7.99.4
   2 H+ + 2 Cytochrome c2+ + Nitrate -> H2O + Nitrite + 2 Cytochrome c3+  (cytosol)

378. Thiosulfate:ferricytochrome-c oxidoreductase (rxn00023), EC 1.8.2.2
   2 Cytochrome c3+ + 2 H2S2O3 -> 2 Cytochrome c2+ + Tetrathionate  (cytosol)

379. Ferrocytochrome-c:hydrogen-peroxide oxidoreductase (rxn00014), EC 1.11.1.5
   H2O2 + 2 H+ + 2 Cytochrome c2+ -> 2 H2O + 2 Cytochrome c3+  (cytosol)

380. AMP,sulfite:(acceptor) oxidoreductase (rxn03371), EC 1.8.99.2
   AMP + Cytochrome c3+ + Selenite -> 2 H+ + Cytochrome c2+ + Adenylylselenate  (cytosol)

381. AMP,sulfite:(acceptor) oxidoreductase (rxn13994), EC 1.8.99.2
   2 Cytochrome c2+ + Adenylylselenate -> AMP + 2 Cytochrome c3+ + Selenite  (cytosol)

382. Hydrogen selenide:NADP+ oxidoreductase (rxn02570), EC 1.8.1.2
   4 NADPH + 2 H+ + Selenite -> 3 H2O + 4 NADP + Selenide  (cytosol)

383. Hydrogen selenide:NADP+ oxidoreductase (rxn06418), EC 1.8.1.2
   3 NADP + 9 H+ + Selenite -> 3 H2O + 3 NADPH + Selenide  (cytosol)

384. ATP:adenylylsulfate 3'-phosphotransferase (rxn03372), EC 2.7.1.25
   ATP + Adenylylselenate <-> ADP + H+ + 3'-Phosphoadenylylselenate  (cytosol)

385. nitric oxide, NADPH2:oxygen oxidoreductase (rxn03991), EC 1.14.12.17
   NADPH + 2 O2 + 2 NO -> NADP + H+ + 2 Nitrate  (cytosol)

386. sarcosine:oxygen oxidoreductase (deaminating) (rxn04093), EC 1.4.3.19
   H2O + O2 + Sarcosine -> H2O2 + Glyoxalate + Methanamine  (cytosol)

387. N-ethylglycine:oxygen oxidoreductase (deaminating) (rxn04094), EC 1.4.3.19
   H2O + O2 + N-Ethylglycine -> H2O2 + Glyoxalate + Ethylamine  (cytosol)

388. ferreirin:NADP+ oxidoreductase (rxn04418), EC 1.3.1.45
   NADPH + H+ + Dehydroferreirin <-> NADP + Ferreirin  (cytosol)

389. rxn04866, EC 1.1.1.271
   NADPH + H+ + GDP-4-keto-6-L-deoxygalactose -> NADP + GDP-L-fucose  (cytosol)

390. GDP-L-fucose:beta-D-galactosyl-N-acetyl-D-glucosaminyl-R (rxn03132), EC 2.4.1.65
   GDP-L-fucose + 1,3-beta-D-Galactosyl-N-acetyl-D-glucosaminyl-R <-> GDP + 1,3-beta-D-Galactosyl-(alpha-1,4-L-fucosyl)-N-acetyl-D-glucosaminyl- R  (cytosol)

391. GDP-L-fucose:1,4-beta-D-galactosyl-N-acetyl-D-glucosaminyl-R (rxn06400), EC 2.4.1.152
   GDP-L-fucose + 1,4-beta-Galactosyl-N-acetyl-D-glucosaminyl-R <-> GDP + 1,4-beta-D-Galactosyl-(alpha-1,3-L-fucosyl)-N-acetyl-D-glucosaminyl- R  (cytosol)

392. GDP-L-fucose:beta-D-galactosyl-R 2-fucosyltransferase (rxn06581), EC 2.4.1.69
   GDP-L-fucose + beta-D-Galactosyl-R <-> GDP + alpha-L-Fucosyl-1,2-beta-D-galactosyl-R  (cytosol)

393. L-aspartate:NAD+ oxidoreductase (deaminating) (rxn04952), EC 1.4.1.21
   NADH + NH3 + Oxaloacetate + H+ -> H2O + NAD + L-Aspartate  (cytosol)

394. L-aspartate:NADP+ oxidoreductase (deaminating) (rxn04953), EC 1.4.1.21
   NADPH + NH3 + Oxaloacetate + H+ -> H2O + NADP + L-Aspartate  (cytosol)

395. CoA:NADP+ oxidoreductase (rxn04960), EC 1.8.1.14
   NADPH + H+ + CoA-disulfide -> NADP + 2 CoA  (cytosol)

396. di-trans,poly-cis-decaprenyl-diphosphate:isopentenyl-diphosphate (rxn05030), EC 2.5.1.31
   Isopentenyldiphosphate + all trans Decaprenyl diphosphate -> PPi + Bactoprenyl diphosphate  (cytosol)

397. murein polymerizing transglycosylase 2 (three linked units) (rxn08958)
   Undecaprenyl-diphospho-N-acetylmuramoyl--N-acetylglucosamine-L-ala-D-glu-meso-2-6-diaminopimeloyl-D-ala-D-ala + two linked disacharide pentapeptide murein units (uncrosslinked, middle of chain) <-> Bactoprenyl diphosphate + three linked disacharide pentapeptide murein units (uncrosslinked, middle of chain)  (cytosol)

398. murein crosslinking transpeptidase 1A:(A2pm->D-ala) (periplasm) (rxn08889)
   three linked disacharide pentapeptide murein units (uncrosslinked, middle of chain) <-> 2 D-Alanine + three disacharide linked murein units (pentapeptide crosslinked tetrapeptide (A2pm->D-ala) tetrapeptide corsslinked tetrapeptide (A2pm->D-ala)) (middle of chain)  (cytosol)